Cardiolipin Biosynthesis CL(i-15:0/i-17:0/a-21:0/23:0) (PW550124)

Organism: Mus musculus
Category: Metabolic
Propagated by homology from PW477987

Description:
Cardiolipin (CL) is an important component of the inner mitochondrial membrane where it constitutes about 20% of the total lipid composition. It is essential for the optimal function of numerous enzymes that are involved in mitochondrial energy metabolism (Wikipedia). Cardiolipin biosynthesis occurs mainly in the mitochondria, but there also exists an alternative synthesis route for CDP-diacylglycerol that takes place in the endoplasmic reticulum. This second route may supplement this pathway. All membrane-localized enzymes are coloured dark green in the image. First, dihydroxyacetone phosphate (or glycerone phosphate) from glycolysis is used by the cytosolic enzyme glycerol-3-phosphate dehydrogenase [NAD(+)] to synthesize sn-glycerol 3-phosphate. Second, the mitochondrial outer membrane enzyme glycerol-3-phosphate acyltransferase esterifies an acyl-group to the sn-1 position of sn-glycerol 3-phosphate to form 1-acyl-sn-glycerol 3-phosphate (lysophosphatidic acid or LPA). Third, the enzyme 1-acyl-sn-glycerol-3-phosphate acyltransferase converts LPA into phosphatidic acid (PA or 1,2-diacyl-sn-glycerol 3-phosphate) by esterifying an acyl-group to the sn-2 position of the glycerol backbone. PA is then transferred to the inner mitochondrial membrane to continue cardiolipin synthesis. Fourth, magnesium-dependent phosphatidate cytidylyltransferase catalyzes the conversion of PA into CDP-diacylglycerol. Fifth, CDP-diacylglycerol--glycerol-3-phosphate 3-phosphatidyltransferase synthesizes phosphatidylglycerophosphate (PGP). Sixth, phosphatidylglycerophosphatase and protein-tyrosine phosphatase dephosphorylates PGP to form phosphatidylglycerol (PG). Last, cardiolipin synthase catalyzes the synthesis of cardiolipin by transferring a phosphatidyl group from a second CDP-diacylglycerol to PG. It requires a divalent metal cation cofactor.

Reactions among these elements:
1. Dihydroxyacetone phosphate + NADH => Glycerol 3-phosphate + NAD; catalysed by Glycerol-3-phosphate dehydrogenase [NAD(+)], cytoplasmic (Gpd1)
2. Isopentadecanoyl-CoA + Glycerol 3-phosphate => Coenzyme A + LysoPA(i-15:0/0:0); catalysed by Glycerol-3-phosphate acyltransferase

Proteins:
Glycerol-3-phosphate dehydrogenase [NAD(+)], cytoplasmic (Gpd1, P13707); Glycerol-3-phosphate dehydrogenase [NAD(+)], cytoplasmic (Gpd1, Q5DTS5); 1-Acyl-sn-glycerol-3-phosphate acyltransferase epsilon (Agpat5, Q9D1E8); 1-acyl-sn-glycerol-3-phosphate acyltransferase epsilon (Agpat5, Q8CGN6); Phosphatidate cytidylyltransferase 2 (Cds2, Q99L43); Phosphatidate cytidylyltransferase 2 (Cds2, Q6NSU1); CDP-diacylglycerol--glycerol-3-phosphate 3-phosphatidyltransferase, mitochondrial (Pgs1, Q8BHF7); CDP-diacylglycerol--glycerol-3-phosphate 3-phosphatidyltransferase, mitochondrial (Pgs1, Q8R4R7); Phosphatidylglycerophosphatase and protein-tyrosine phosphatase 1 (Ptpmt1, Q66GT5); Phosphatidylglycerophosphatase and protein-tyrosine phosphatase 1 (Ptpmt1, Q9D622); Glycerol-3-phosphate acyltransferase; Cardiolipin synthase

Genes in the diagram:
Gpam, Crls1

Metabolites:
CDP-DG(i-15:0/i-17:0); Coenzyme A; Cytidine monophosphate; Cytidine triphosphate; Dihydroxyacetone phosphate; Glycerol 3-phosphate; Hydrogen Ion; Isoheptadecanoyl-CoA; Isopentadecanoyl-CoA; LysoPA(i-15:0/0:0); NAD; NADH; PA(i-15:0/i-17:0); PG(16:0/16:0); Phosphate; Pyrophosphate; Water